One subsystem of Path2Models BMID000000141387, a genome-scale metabolic model of Bifidobacterium longum subsp. longum (strain BBMN68): 4 reactions and 3 genes.
The model assigns no subsystems; reactions are grouped by the KEGG pathway of their KEGG reaction, so a group may be only a fragment of its pathway. Arrows are two-way because the pipeline did not curate directions.

1. dTDP-6-deoxy-L-talose:NADP+ 4-oxidoreductase, EC 1.1.1.133, 1.1.1.134
   H(+) + dTDP-4-dehydro-6-deoxy-L-mannose(2-) + NADPH <=> NADP(+) + dTDP-6-deoxy-beta-L-mannose  (intracellular)
   Genes: BBMN68_1488
   KEGG R02776, R02777

2. dTDP-4-dehydro-6-deoxy-D-glucose 3,5-epimerase, EC 5.1.3.13
   dTDP-4-dehydro-6-deoxy-L-mannose(2-) <=> dTDP-4-dehydro-6-deoxy-alpha-D-glucose  (intracellular)
   Genes: BBMN68_1488
   KEGG R06514

3. dTDPglucose 4,6-hydro-lyase, EC 4.2.1.46
   H2O + dTDP-4-dehydro-6-deoxy-alpha-D-glucose <=> dTDP-alpha-D-glucose  (intracellular)
   Genes: BBMN68_1487
   KEGG R06513

4. dTTP:alpha-D-glucose-1-phosphate thymidylyltransferase, EC 2.7.7.24, 2.7.7.33
   H(+) + diphosphate(3-) + dTDP-alpha-D-glucose <=> H(+) + dTTP(3-) + alpha-D-glucose 1-phosphate(2-)  (intracellular)
   Genes: BBMN68_1489
   KEGG R02328

Subsystem: Polyketide sugar unit biosynthesis